Reactions with no subsystem in Gluconacetobacter xylinus (strain NBRC 3288 / BCRC 11682 / LMG 1693) (part 2 of 5)
Subsystem of Path2Models BMID000000140334, a genome-scale metabolic model of Gluconacetobacter xylinus (strain NBRC 3288 / BCRC 11682 / LMG 1693). It holds 692 reactions and 695 genes.

- 4 H(+) + 2 H2O + 2 L-glutamine residue ⇌ 4 H(+) + 2 an ubiquinol + dioxygen in the intracellular. MNXR63906_i (EC 1.10.3.-), encoded by MetaCyc_GHBT_3076_MONOMER or MetaCyc_GHBT_3077_MONOMER or MetaCyc_GHBT_135_MONOMER or MetaCyc_GHBT_136_MONOMER.
- 5 H(+) + 2 H2O + 2 L-glutamine residue ⇌ 5 H(+) + 2 an ubiquinol + dioxygen in the intracellular. MNXR62587_i (EC 1.10.3.10, 1.10.3.11), encoded by MetaCyc_GHBT_3076_MONOMER or MetaCyc_GHBT_3077_MONOMER or MetaCyc_GHBT_135_MONOMER or MetaCyc_GHBT_136_MONOMER.
- ethanol + L-glutamine residue ⇌ an ubiquinol + acetaldehyde in the intracellular. MNXR62271_i (EC 1.1.5.5), encoded by MetaCyc_GHBT_1153_MONOMER or MetaCyc_GHBT_1658_MONOMER or MetaCyc_GHBT_1679_MONOMER or MetaCyc_GHBT_2728_MONOMER or MetaCyc_GHBT_2729_MONOMER.
- L-glutamine residue + sn-glycerol 3-phosphate(2-) ⇌ an ubiquinol + glycerone phosphate in the intracellular. MNXR63900_i (EC 1.1.5.3), encoded by MetaCyc_GHBT_291_MONOMER or MetaCyc_GHBT_2702_MONOMER.
- succinate(2-) + L-glutamine residue ⇌ an ubiquinol + fumarate(2-) in the intracellular. MNXR64189_i (EC 1.3.5.1), encoded by MetaCyc_GHBT_272_MONOMER or MetaCyc_GHBT_2023_MONOMER or MetaCyc_GHBT_2024_MONOMER or MetaCyc_GHBT_2025_MONOMER.
- H(+) + NADH(2-) + L-glutamine residue ⇌ an ubiquinol + NAD(+) in the intracellular. MNXR63912_i (EC 1.6.5.3, 1.6.5.9), encoded by MetaCyc_GHBT_297_MONOMER or MetaCyc_GHBT_1197_MONOMER or MetaCyc_GHBT_2012_MONOMER.
- 5 H(+) + NADH(2-) + L-glutamine residue ⇌ 4 H(+) + an ubiquinol + NAD(+) in the intracellular. MNXR62045_i (EC 1.6.5.3), encoded by MetaCyc_GHBT_297_MONOMER or MetaCyc_GHBT_996_MONOMER or MetaCyc_GHBT_1197_MONOMER or MetaCyc_GHBT_2012_MONOMER.
- H(+) + NADH(2-) + L-sorbopyranose ⇌ L-iditol + NAD(+) in the intracellular. L-iditol:NAD+ 2-oxidoreductase (EC 1.1.1.14), encoded by MetaCyc_GHBT_203_MONOMER or MetaCyc_GHBT_1154_MONOMER or MetaCyc_GHBT_1179_MONOMER or MetaCyc_GHBT_1180_MONOMER or MetaCyc_GHBT_1181_MONOMER.
- H(+) + NADH(2-) + keto-D-fructose ⇌ D-glucitol + NAD(+) in the intracellular. MNXR21907_i (EC 1.1.1.14), encoded by MetaCyc_GHBT_203_MONOMER or MetaCyc_GHBT_1154_MONOMER or MetaCyc_GHBT_1179_MONOMER or MetaCyc_GHBT_1180_MONOMER or MetaCyc_GHBT_1181_MONOMER.
- H2O + glycine + NAD(+) ⇌ H(+) + NADH(2-) + NH4(+) + glyoxylate in the intracellular. glycine:NAD+ oxidoreductase (deaminating) (EC 1.4.1.1, 1.4.1.10), encoded by MetaCyc_GHBT_2517_MONOMER.
- H(+) + 2-iminoacetate + H2O ⇌ NH4(+) + glyoxylate in the intracellular. MNXR62931_i (EC 1.4.3.19), no gene assigned.
- H(+) + 2 H2O + (Z)-phenylacetaldoxime ⇌ NH4(+) + hydrogen peroxide + phenylacetaldehyde in the intracellular. MNXR63068_i, no gene assigned.
- a [glycine-cleavage complex H protein] N6-aminomethyldihydrolipoyl-L-lysine + (6S)-5,6,7,8-tetrahydrofolate ⇌ a [glycine-cleavage complex H protein] N6-dihydrolipoyl-L-lysine + NH4(+) + (6R)-5,10-methylenetetrahydrofolate in the intracellular. MNXR20390_i (EC 2.1.2.10), encoded by MetaCyc_GHBT_2515_MONOMER.
- H(+) + NADH(2-) + a [glycine-cleavage complex H protein] N6-lipoyl-L-lysine ⇌ a [glycine-cleavage complex H protein] N6-dihydrolipoyl-L-lysine + NAD(+) in the intracellular. MNXR23378_i (EC 1.8.1.4), encoded by MetaCyc_GHBT_3224_MONOMER or MetaCyc_GHBT_765_MONOMER or MetaCyc_GHBT_2035_MONOMER.
- 2 H(+) + NADH(2-) + urate ⇌ 9H-xanthine + H2O + NAD(+) in the intracellular. MNXR26379_i (EC 1.17.1.4), encoded by MetaCyc_GHBT_2757_MONOMER or MetaCyc_GHBT_2758_MONOMER.
- H(+) + NADH(2-) + bicarbonate + propanoyl-CoA ⇌ CoA + H2O + NAD(+) + (S)-methylmalonate semialdehyde in the intracellular. MNXR62331_i (EC 1.2.1.27), encoded by MetaCyc_GHBT_2539_MONOMER.
- (R)-methylmalonate-semialdehyde ⇌ (S)-methylmalonate semialdehyde in the intracellular. RXN-14056, no gene assigned.
- CoA + 3-methyl-2-oxobutanoate + NAD(+) ⇌ NADH(2-) + CO(2) + isobutyryl-CoA in the intracellular. 3-methyl-2-oxobutanoate:NAD+ oxidoreductase (CoA-mehtylpropanoylating) (EC 1.2.1.25), encoded by MetaCyc_GHBT_2836_MONOMER.
- H(+) + N,N-dihydroxy-L-phenylalaninate ⇌ CO(2) + H2O + N-benzylformamide in the intracellular. MNXR21898_i, no gene assigned.
- N-benzylformamide ⇌ (Z)-phenylacetaldoxime in the intracellular. MNXR21897_i, no gene assigned.
- 2 H(+) + 2 dioxygen + 2 NADPH + L-phenylalanine ⇌ CO(2) + 3 H2O + N-benzylformamide + 2 NADP(+) in the intracellular. MNXR22623_i (EC 1.14.13.124), no gene assigned.
- H(+) + H2O + dioxygen + L-phenylalanine ⇌ CO(2) + NH4(+) + hydrogen peroxide + phenylacetaldehyde in the intracellular. MNXR23555_i, encoded by MetaCyc_GHBT_564_MONOMER.
- H(+) + 3-methyl-2-oxobutanoate + an [apo BCAA dehydrogenase E2 protein] N6-lipoyl-L-lysine ⇌ an [apo BCAA dehydrogenase E2 protein] N6-S-[2-methylpropanoyl]dihydrolipoyl-L-lysine + CO(2) in the intracellular. MNXR61463_i (EC 1.2.4.4), no gene assigned.
- isobutyryl-CoA + an [apo BCAA dehydrogenase E2 protein] N6-dihydrolipoyl-L-lysine ⇌ an [apo BCAA dehydrogenase E2 protein] N6-S-[2-methylpropanoyl]dihydrolipoyl-L-lysine + CoA in the intracellular. MNXR19382_i (EC 2.3.1.168), no gene assigned.
- H(+) + a 2-oxocarboxylate ⇌ CO(2) + aldehyde in the intracellular. 2-oxo-acid carboxy-lyase (aldehyde-forming) (EC 4.1.1.1), encoded by MetaCyc_GHBT_1171_MONOMER or MetaCyc_GHBT_1399_MONOMER or MetaCyc_GHBT_2372_MONOMER.
- H2O + dioxygen + an alkylamine ⇌ H(+) + NH4(+) + hydrogen peroxide + aldehyde in the intracellular. RCH2NH2:oxygen oxidoreductase(deaminating)(flavin-containing) (EC 1.4.3.10, 1.4.3.12, 1.4.3.21, 1.4.3.22, 1.4.3.4, 1.4.3.5, 1.4.3.8), encoded by MetaCyc_GHBT_1780_MONOMER.
- a primary alcohol + an oxidized azurin ⇌ aldehyde + a reduced azurin in the intracellular. alcohol:azurin oxidoreductase (EC 1.1.9.1), encoded by MetaCyc_GHBT_1153_MONOMER or MetaCyc_GHBT_1658_MONOMER or MetaCyc_GHBT_1679_MONOMER or MetaCyc_GHBT_2728_MONOMER or MetaCyc_GHBT_2729_MONOMER.
- 2 an oxidized cytochrome cL + a primary alcohol ⇌ 2 a reduced cytochrome cL + aldehyde in the intracellular. MNXR37386_i (EC 1.1.2.7), encoded by MetaCyc_GHBT_1153_MONOMER or MetaCyc_GHBT_1658_MONOMER or MetaCyc_GHBT_1679_MONOMER or MetaCyc_GHBT_2728_MONOMER or MetaCyc_GHBT_2729_MONOMER.
- a primary alcohol + 2 an oxidized cytochrome c550 ⇌ aldehyde + 2 a reduced cytochrome c550 in the intracellular. MNXR37387_i (EC 1.1.2.8), encoded by MetaCyc_GHBT_1153_MONOMER or MetaCyc_GHBT_1658_MONOMER or MetaCyc_GHBT_1679_MONOMER or MetaCyc_GHBT_2728_MONOMER or MetaCyc_GHBT_2729_MONOMER.
- H(+) + aldehyde + NADPH ⇌ NADP(+) + a primary alcohol in the intracellular. primary_alcohol:NADP+ oxidoreductase (EC 1.1.1.2, 1.1.1.71), encoded by MetaCyc_GHBT_1153_MONOMER or MetaCyc_GHBT_1658_MONOMER or MetaCyc_GHBT_1679_MONOMER or MetaCyc_GHBT_2728_MONOMER or MetaCyc_GHBT_2729_MONOMER.
- H2O + An alpha-amino acid ester ⇌ an L-amino acid + a primary alcohol in the intracellular. alpha-Amino-acid-ester aminoacylhydrolase (EC 3.1.1.43), encoded by MetaCyc_GHBT_345_MONOMER.
- 5-L-glutamyl amino acid + a peptide ⇌ a (5-L-glutamyl)-L-peptide + an L-amino acid in the intracellular. MNXR61958_i (EC 2.3.2.2), encoded by MetaCyc_GHBT_1140_MONOMER or MetaCyc_GHBT_2534_MONOMER or MetaCyc_GHBT_2764_MONOMER.
- H2O + a peptide ⇌ an L-amino acid + a peptide in the intracellular. MNXR61739_i (EC 3.4.11.1, 3.4.11.14, 3.4.11.16, 3.4.11.9, 3.4.16.5, 3.4.17.1, 3.4.17.18, 3.4.17.19), encoded by MetaCyc_GHBT_1004_MONOMER or MetaCyc_GHBT_2461_MONOMER or MetaCyc_GHBT_2739_MONOMER or MetaCyc_GHBT_2771_MONOMER.
- an L-amino acid + L-aspartate(1-) ⇌ a dipetide with aspartate at N-terminal + H2O in the intracellular. MNXR36924_i (EC 3.4.13.21), encoded by MetaCyc_GHBT_1486_MONOMER.
- H2O + protein polypeptide chain ⇌ an L-amino acid + a peptide in the intracellular. MNXR61741_i (EC 3.4.11.-, 3.4.11.13, 3.4.11.22, 3.4.11.23), encoded by MetaCyc_GHBT_2461_MONOMER.
- protein polypeptide chain ⇌ a peptide in the intracellular. MNXR61742_i (EC 3.4.11.15, 3.4.11.20, 3.4.11.21, 3.4.11.3, 3.4.11.6, 3.4.18.1, 3.4.21.-, 3.4.21.1, 3.4.21.10, 3.4.21.100, 3.4.21.102, 3.4.21.103, 3.4.21.106, 3.4.21.107, 3.4.21.108, 3.4.21.109, 3.4.21.112, 3.4.21.117, 3.4.21.118, 3.4.21.12, 3.4.21.19, 3.4.21.2, 3.4.21.20, 3.4.21.25, 3.4.21.26, 3.4.21.3, 3.4.21.34, 3.4.21.35, 3.4.21.36, 3.4.21.37, 3.4.21.39, 3.4.21.4, 3.4.21.48, 3.4.21.49, 3.4.21.50, 3.4.21.53, 3.4.21.57, 3.4.21.59, 3.4.21.61, 3.4.21.62, 3.4.21.63, 3.4.21.64, 3.4.21.65, 3.4.21.66, 3.4.21.67, 3.4.21.70, 3.4.21.71, 3.4.21.76, 3.4.21.78, 3.4.21.79, 3.4.21.80, 3.4.21.81, 3.4.21.82, 3.4.21.90, 3.4.21.91, 3.4.21.92, 3.4.21.93, 3.4.21.94, 3.4.21.96, 3.4.21.97, 3.4.21.99, 3.4.22.1, 3.4.22.10, 3.4.22.15, 3.4.22.16, 3.4.22.2, 3.4.22.25, 3.4.22.27, 3.4.22.3, 3.4.22.30, 3.4.22.31, 3.4.22.32, 3.4.22.33, 3.4.22.34, 3.4.22.35, 3.4.22.37, 3.4.22.38, 3.4.22.39, 3.4.22.41, 3.4.22.42, 3.4.22.43, 3.4.22.44, 3.4.22.46, 3.4.22.47, 3.4.22.48, 3.4.22.50, 3.4.22.51, 3.4.22.52, 3.4.22.6, 3.4.22.67, 3.4.22.7, 3.4.22.8, 3.4.23.1, 3.4.23.12, 3.4.23.16, 3.4.23.18, 3.4.23.19, 3.4.23.2, 3.4.23.20, 3.4.23.21, 3.4.23.22, 3.4.23.23, 3.4.23.24, 3.4.23.25, 3.4.23.26, 3.4.23.28, 3.4.23.29, 3.4.23.3, 3.4.23.30, 3.4.23.31, 3.4.23.32, 3.4.23.34, 3.4.23.40, 3.4.23.41, 3.4.23.42, 3.4.23.44, 3.4.23.47, 3.4.23.49, 3.4.23.5, 3.4.24.1, 3.4.24.11, 3.4.24.12, 3.4.24.15, 3.4.24.17, 3.4.24.18, 3.4.24.20, 3.4.24.21, 3.4.24.22, 3.4.24.23, 3.4.24.24, 3.4.24.25, 3.4.24.26, 3.4.24.27, 3.4.24.28, 3.4.24.29, 3.4.24.30, 3.4.24.31, 3.4.24.33, 3.4.24.34, 3.4.24.35, 3.4.24.36, 3.4.24.37, 3.4.24.38, 3.4.24.39, 3.4.24.40, 3.4.24.41, 3.4.24.42, 3.4.24.43, 3.4.24.44, 3.4.24.45, 3.4.24.46, 3.4.24.47, 3.4.24.48, 3.4.24.49, 3.4.24.50, 3.4.24.51, 3.4.24.52, 3.4.24.53, 3.4.24.54, 3.4.24.6, 3.4.24.60, 3.4.24.61, 3.4.24.62, 3.4.24.63, 3.4.24.65, 3.4.24.66, 3.4.24.67, 3.4.24.69, 3.4.24.72, 3.4.24.73, 3.4.24.74, 3.4.24.78, 3.4.24.81, 3.4.24.83, 3.4.24.85, 3.4.25.1, 5.3.4.1), encoded by MetaCyc_GHBT_342_MONOMER or MetaCyc_GHBT_2408_MONOMER or MetaCyc_GHBT_976_MONOMER or MetaCyc_GHBT_977_MONOMER or MetaCyc_GHBT_924_MONOMER or MetaCyc_GHBT_899_MONOMER.
- H2O + protein polypeptide chain ⇌ a peptide in the intracellular. MNXR61807_i (EC 3.4.24.-, 3.4.24.55, 3.4.24.76, 3.4.24.77), encoded by MetaCyc_GHBT_2408_MONOMER.
- oligopeptide ⇌ a peptide in the intracellular. MNXR61783_i (EC 3.4.21.83, 3.4.24.16, 3.4.24.70), encoded by MetaCyc_GHBT_2408_MONOMER.
- H2O + a protein with N-terminal methionine ⇌ L-methionine zwitterion + a peptide in the intracellular. MNXR61744_i (EC 3.4.11.18), encoded by MetaCyc_GHBT_1141_MONOMER.
- thioredoxin + a protein-L-methionine-(R)-S-oxide ⇌ thioredoxin disulfide + H2O + L-methionine zwitterion in the intracellular. MNXR61474_i (EC 1.8.4.12), encoded by MetaCyc_GHBT_1034_MONOMER.
- H(+) + biotin + 2 5'-deoxyadenosine + 2 L-methionine zwitterion + an unsulfurated sulfur acceptor ⇌ dethiobiotin(1-) + 2 S-adenosyl-L-methionine + S-sulfanyl-[acceptor] in the intracellular. MNXR49040_i (EC 2.8.1.6), encoded by MetaCyc_GHBT_31_MONOMER.
- an L-cysteine desulfurase + S-sulfanyl-[acceptor] ⇌ an [L-cysteine desulfurase]-S-sulfanyl-L-cysteine + a sulfur acceptor in the intracellular. MNXR49618_i, encoded by MetaCyc_GHBT_911_MONOMER or MetaCyc_GHBT_1502_MONOMER or MetaCyc_GHBT_2466_MONOMER or MetaCyc_GHBT_2467_MONOMER.
- AMP + an L-cysteine desulfurase + a thiocarboxy-adenylated-[ThiS-Protein] ⇌ an [L-cysteine desulfurase]-S-sulfanyl-L-cysteine + a carboxy-adenylated-[ThiS sulfur-carrier protein] in the intracellular. MNXR22265_i, no gene assigned.
- L-cysteine zwitterion + an L-cysteine desulfurase ⇌ L-alanine zwitterion + an [L-cysteine desulfurase]-S-sulfanyl-L-cysteine in the intracellular. MNXR24160_i (EC 2.8.1.7), encoded by MetaCyc_GHBT_911_MONOMER or MetaCyc_GHBT_1502_MONOMER or MetaCyc_GHBT_2466_MONOMER or MetaCyc_GHBT_2467_MONOMER.
- L-cysteine zwitterion + a [ThiI sulfur-carrier protein]-L-cysteine ⇌ a [ThiI sulfur-carrier protein]-S-sulfanylcysteine + L-alanine zwitterion in the intracellular. MNXR49832_i (EC 2.8.1.7), encoded by MetaCyc_GHBT_911_MONOMER or MetaCyc_GHBT_1502_MONOMER or MetaCyc_GHBT_2466_MONOMER or MetaCyc_GHBT_2467_MONOMER.
- a ThiI sulfur-carrier protein + AMP + a thiocarboxy-adenylated-[ThiS-Protein] ⇌ a [ThiI sulfur-carrier protein]-S-sulfanylcysteine + a carboxy-adenylated-[ThiS sulfur-carrier protein] in the intracellular. MNXR24016_i, no gene assigned.
- H(+) + L-cysteine zwitterion + a sulfur acceptor ⇌ L-alanine zwitterion + S-sulfanyl-[acceptor] in the intracellular. MNXR62633_i (EC 2.8.1.7), encoded by MetaCyc_GHBT_911_MONOMER or MetaCyc_GHBT_1502_MONOMER or MetaCyc_GHBT_2466_MONOMER or MetaCyc_GHBT_2467_MONOMER.
- S-adenosyl-L-homocysteine + a methylated methyl acceptor ⇌ S-adenosyl-L-methionine + a demethylated methyl acceptor in the intracellular. MNXR49698_i (EC 2.1.1.-), no gene assigned.
- H(+) + DNA-6-Methyl-Amino-Purines + S-adenosyl-L-homocysteine ⇌ DNA-Adenines + S-adenosyl-L-methionine in the intracellular. R02961 (EC 2.1.1.72), encoded by MetaCyc_GHBT_590_MONOMER.
- H(+) + S-adenosyl-L-homocysteine + a DNA-N4-methylcytosine ⇌ DNA-Cytosines + S-adenosyl-L-methionine in the intracellular. MNXR61481_i (EC 2.1.1.113), encoded by MetaCyc_GHBT_590_MONOMER.
- H(+) + S-adenosyl-L-homocysteine + ubiquinol-8 ⇌ S-adenosyl-L-methionine + 3-demethylubiquinol-8 in the intracellular. MNXR1632_i (EC 2.1.1.64), encoded by MetaCyc_GHBT_582_MONOMER.
- S-adenosyl-L-homocysteine + N7-methylguanine46 in tRNA ⇌ guanine46 in tRNA + S-adenosyl-L-methionine in the intracellular. MNXR24845_i (EC 2.1.1.33), encoded by MetaCyc_GHBT_1870_MONOMER.
- precorrin-7: C44H52N4O14 + S-adenosyl-L-methionine ⇌ precorrin-8X(7-) + S-adenosyl-L-homocysteine + 2 H(+) in the intracellular. RXN-13826, encoded by MetaCyc_GHBT_2045_MONOMER.
- precorrin-6B + S-adenosyl-L-methionine ⇌ precorrin-7: C44H52N4O14 + S-adenosyl-L-homocysteine + CO(2) + 3 H(+) in the intracellular. RXN-13824, encoded by MetaCyc_GHBT_2045_MONOMER.
- S-adenosyl-L-homocysteine + precorrin-2(7-) ⇌ S-adenosyl-L-methionine + precorrin-1(8-) in the intracellular. MNXR6043_i (EC 2.1.1.107), encoded by MetaCyc_GHBT_1512_MONOMER.
- H(+) + S-adenosyl-L-homocysteine + precorrin-1(8-) ⇌ S-adenosyl-L-methionine + uroporphyrinogen III(8-) in the intracellular. S-adenosyl-L-methionine:uroporphyrinogen-III C-methyltransferase (EC 2.1.1.107), encoded by MetaCyc_GHBT_1512_MONOMER.
- 2 H(+) + S-adenosyl-L-methionine + cobalt-precorrin-7 ⇌ CO(2) + S-adenosyl-L-homocysteine + cobalt-precorrin-8x in the intracellular. MNXR9219_i (EC 2.1.1.196), no gene assigned.
- cobalt-precorrin-8x ⇌ cobyrinate in the intracellular. MNXR37818_i, encoded by MetaCyc_GHBT_2049_MONOMER.
- H(+) + S-adenosyl-L-homocysteine + cobalt-precorrin-7 ⇌ S-adenosyl-L-methionine + cobalt-precorrin-6B in the intracellular. MNXR17541_i (EC 2.1.1.-), no gene assigned.
- H(+) + cobalt-precorrin-6A + NADPH ⇌ cobalt-precorrin-6B + NADP(+) in the intracellular. MNXR1262_i, encoded by MetaCyc_GHBT_2046_MONOMER.
- H(+) + phenylacetaldehyde + NADPH ⇌ 2-phenylethanol + NADP(+) in the intracellular. MNXR13501_i (EC 1.1.1.-, 1.1.1.1, 1.1.1.90), no gene assigned.
- (4S)-4-hydroxy-2,3,4,5-tetrahydro-(2S)-dipicolinate + NADPH + H(+) ⇌ (S)-2,3,4,5-tetrahydrodipicolinate(2-) + NADP(+) + H2O in the intracellular. RXN-14014, encoded by MetaCyc_GHBT_1868_MONOMER.
- H2O + N,N-dimethylaniline N-oxide + NADP(+) ⇌ H(+) + dioxygen + N,N-dimethylaniline + NADPH in the intracellular. N,N-dimethylaniline,NADPH:oxygen oxidoreductase(N-oxide-forming) (EC 1.14.13.8), encoded by MetaCyc_GHBT_3156_MONOMER or MetaCyc_GHBT_3079_MONOMER.
- H(+) + 2-iminoacetate + hydrogen peroxide ⇌ glycine + dioxygen in the intracellular. MNXR22261_i (EC 1.4.3.19), encoded by MetaCyc_GHBT_287_MONOMER.
- glycine + a [glycine-cleavage complex H protein] N6-lipoyl-L-lysine ⇌ a [glycine-cleavage complex H protein] N6-aminomethyldihydrolipoyl-L-lysine + CO(2) in the intracellular. MNXR20389_i (EC 1.4.4.2), no gene assigned.
- H(+) + pyruvate ⇌ CO(2) + acetaldehyde in the intracellular. pyruvate carboxy-lyase (acetaldehyde-forming) (EC 4.1.1.1, 4.1.1.7, 4.1.1.72, 4.1.1.74, 4.1.1.82), no gene assigned.
- 2 H2O + acetaldehyde ⇌ hydrogen peroxide + ethanol in the intracellular. MNXR1047_i (EC 1.11.1.6), encoded by MetaCyc_GHBT_320_MONOMER.
- ethanol + phosphate ⇌ ethyl phosphate(2-) + H2O in the intracellular. MNXR23435_i (EC 3.1.3.1), encoded by MetaCyc_GHBT_1415_MONOMER.
- H(+) + pyruvate + acetaldehyde ⇌ acetoin + CO(2) in the intracellular. MNXR24125_i, encoded by MetaCyc_GHBT_1171_MONOMER or MetaCyc_GHBT_1399_MONOMER or MetaCyc_GHBT_2372_MONOMER.
- 2 acetaldehyde ⇌ acetoin in the intracellular. MNXR24604_i, encoded by MetaCyc_GHBT_2372_MONOMER.
- H(+) + a reduced hydrogenase 3 + CO(2) ⇌ an oxidized hydrogenase 3 + formate in the intracellular. MNXR22038_i, encoded by MetaCyc_GHBT_138_MONOMER.
- 2 H(+) + a reduced hydrogenase 3 ⇌ an oxidized hydrogenase 3 + H2 in the intracellular. MNXR62576_i, no gene assigned.
- H(+) + formate ⇌ CO(2) + H2 in the intracellular. R09094, encoded by MetaCyc_GHBT_888_MONOMER.
- H(+) + formate + an oxidized electron acceptor ⇌ CO(2) + AH2 in the intracellular. formate:acceptor oxidoreductase (EC 1.1.99.33), encoded by MetaCyc_GHBT_138_MONOMER.
- H(+) + 2-acetyllactate + an oxidized electron acceptor ⇌ CO(2) + butane-2,3-dione + AH2 in the intracellular. MNXR63289_i, no gene assigned.
- 2 H(+) + ascorbate + an oxidized electron acceptor ⇌ AH2 + Ascorbate radical in the intracellular. MNXR62255_i, no gene assigned.
- 2 H(+) + AMP + HSO(3)(-) + an oxidized electron acceptor ⇌ AH2 + adenosine 5'-phosphosulfate in the intracellular. AMP,sulfite:acceptor oxidoreductase (adenosine-5'-phosphosulfate-forming) (EC 1.8.99.2), encoded by MetaCyc_GHBT_630_MONOMER.
- AH2 + (2E)-3-[(3aS,4S,5R,7aS)-5-hydroxy-7a-methyl-1-oxo-octahydro-1H-inden-4-yl]prop-2-enoyl-CoA ⇌ 5-hydroxy-3-[(3aS,4S,5R,7aS)-7a-methyl-1,5-dioxo-octahydro-1H-inden-4-yl]propanoyl-CoA + an oxidized electron acceptor in the intracellular. MNXR62680_i (EC 1.3.99.-), no gene assigned.
- H(+) + NADPH + 3-[(3aS,4S,7aS)-7a-methyl-1,5-dioxo-octahydro-1H-inden-4-yl]propanoyl-CoA ⇌ 5-hydroxy-3-[(3aS,4S,5R,7aS)-7a-methyl-1,5-dioxo-octahydro-1H-inden-4-yl]propanoyl-CoA + NADP(+) in the intracellular. MNXR22342_i (EC 1.1.1.145), encoded by MetaCyc_GHBT_2678_MONOMER.
- nicotine N(1')-oxide + H2O + NADP(+) ⇌ (S)-nicotine + dioxygen + NADPH in the intracellular. MNXR12304_i (EC 1.14.13.8), encoded by MetaCyc_GHBT_3156_MONOMER or MetaCyc_GHBT_3079_MONOMER.
- UDP + nicotine-glucuronide ⇌ (S)-nicotine + UDP-alpha-D-glucuronate(3-) in the intracellular. MNXR64151_i (EC 2.4.1.17), encoded by MetaCyc_GHBT_2849_MONOMER.
- UDP + mycophenolic acid O-acyl-glucuronide ⇌ mycophenolate + UDP-alpha-D-glucuronate(3-) in the intracellular. MNXR58378_i (EC 2.4.1.17), encoded by MetaCyc_GHBT_2849_MONOMER.
- H(+) + UDP + mycophenolic acid phenolic glucuronide ⇌ mycophenolate + UDP-alpha-D-glucuronate(3-) in the intracellular. MNXR58379_i (EC 2.4.1.17), encoded by MetaCyc_GHBT_2849_MONOMER.
- H(+) + 3,5,3'-triiodo-L-thyronine phenolic β-D-glucuronide + UDP ⇌ 3,3',5-triiodo-L-thyronine + UDP-alpha-D-glucuronate(3-) in the intracellular. MNXR62178_i (EC 2.4.1.17), encoded by MetaCyc_GHBT_2849_MONOMER.
- H(+) + 3,5,3'-triiodo-L-thyronine acyl β-D-glucuronide + UDP ⇌ 3,3',5-triiodo-L-thyronine + UDP-alpha-D-glucuronate(3-) in the intracellular. MNXR62180_i (EC 2.4.1.17), encoded by MetaCyc_GHBT_2849_MONOMER.
- H(+) + UDP + oleanolate 3 beta-D-glucuronoside ⇌ oleanolate + UDP-alpha-D-glucuronate(3-) in the intracellular. MNXR63657_i (EC 2.4.1.17), encoded by MetaCyc_GHBT_2849_MONOMER.
- H(+) + UDP + triiodothyroacetate ether glucuronide ⇌ 3,3',5-triiodothyroacetate + UDP-alpha-D-glucuronate(3-) in the intracellular. MNXR62184_i (EC 2.4.1.17), encoded by MetaCyc_GHBT_2849_MONOMER.
- UDP + triiodothyroacetate ester glucuronide ⇌ 3,3',5-triiodothyroacetate + UDP-alpha-D-glucuronate(3-) in the intracellular. MNXR62183_i (EC 2.4.1.17), encoded by MetaCyc_GHBT_2849_MONOMER.
- H(+) + UDP + tetraiodothyroacetate ether glucuronide ⇌ UDP-alpha-D-glucuronate(3-) + tetraiodothyroacetate in the intracellular. MNXR62181_i (EC 2.4.1.17), encoded by MetaCyc_GHBT_2849_MONOMER.
- UDP + tetraiodothyroacetate ester glucuronide ⇌ UDP-alpha-D-glucuronate(3-) + tetraiodothyroacetate in the intracellular. MNXR62182_i (EC 2.4.1.17), encoded by MetaCyc_GHBT_2849_MONOMER.
- H(+) + UDP + L-thyroxine acyl β-D-glucuronide ⇌ thyroxine + UDP-alpha-D-glucuronate(3-) in the intracellular. MNXR62179_i (EC 2.4.1.17), encoded by MetaCyc_GHBT_2849_MONOMER.
- H(+) + UDP + L-thyroxine phenolic β-D-glucuronide ⇌ thyroxine + UDP-alpha-D-glucuronate(3-) in the intracellular. MNXR62177_i (EC 2.4.1.17), encoded by MetaCyc_GHBT_2849_MONOMER.
- H(+) + 5-hydroxytryptophol glucuronide + UDP ⇌ 5-hydroxytryptophol + UDP-alpha-D-glucuronate(3-) in the intracellular. MNXR62210_i (EC 2.4.1.17), encoded by MetaCyc_GHBT_2849_MONOMER.
- H(+) + NADH(2-) + (5-hydroxyindol-3-yl)acetaldehyde ⇌ NAD(+) + 5-hydroxytryptophol in the intracellular. MNXR21032_i (EC 1.1.1.1), encoded by MetaCyc_GHBT_1153_MONOMER or MetaCyc_GHBT_1658_MONOMER or MetaCyc_GHBT_1679_MONOMER or MetaCyc_GHBT_2728_MONOMER or MetaCyc_GHBT_2729_MONOMER.
- H(+) + NADH(2-) + 3-methoxy-4-hydroxyphenylglycolaldehyde ⇌ 3-methoxy-4-hydroxyphenylglycol + NAD(+) in the intracellular. MNXR21100_i (EC 1.1.1.1), encoded by MetaCyc_GHBT_1153_MONOMER or MetaCyc_GHBT_1658_MONOMER or MetaCyc_GHBT_1679_MONOMER or MetaCyc_GHBT_2728_MONOMER or MetaCyc_GHBT_2729_MONOMER.
- H(+) + NADH(2-) + 3-methylthiopropanal ⇌ 3-methylthiopropanol + NAD(+) in the intracellular. MNXR22914_i (EC 1.1.1.1), encoded by MetaCyc_GHBT_1153_MONOMER or MetaCyc_GHBT_1658_MONOMER or MetaCyc_GHBT_1679_MONOMER or MetaCyc_GHBT_2728_MONOMER or MetaCyc_GHBT_2729_MONOMER.
- H(+) + NADH(2-) + ketone ⇌ a secondary alcohol + NAD(+) in the intracellular. Secondary_alcohol:NAD+ oxidoreductase (EC 1.1.1.1, 1.1.1.-), encoded by MetaCyc_GHBT_1153_MONOMER or MetaCyc_GHBT_1658_MONOMER or MetaCyc_GHBT_1679_MONOMER or MetaCyc_GHBT_2728_MONOMER or MetaCyc_GHBT_2729_MONOMER.
- phytol + NAD(+) ⇌ phytenal: C20H38O + NADH(2-) + H(+) in the intracellular. RXN66-478, encoded by MetaCyc_GHBT_1153_MONOMER or MetaCyc_GHBT_1658_MONOMER or MetaCyc_GHBT_1679_MONOMER or MetaCyc_GHBT_2728_MONOMER or MetaCyc_GHBT_2729_MONOMER.
- H2O + NAD(+) + precorrin-3B ⇌ H(+) + NADH(2-) + precorrin-3A(7-) + dioxygen in the intracellular. MNXR37261_i (EC 1.14.13.83), encoded by MetaCyc_GHBT_2050_MONOMER.
- H(+) + NADH(2-) + 3-indoleglycolaldehyde ⇌ NAD(+) + indole-3-glycol in the intracellular. MNXR22689_i (EC 1.1.1.1), encoded by MetaCyc_GHBT_1153_MONOMER or MetaCyc_GHBT_1658_MONOMER or MetaCyc_GHBT_1679_MONOMER or MetaCyc_GHBT_2728_MONOMER or MetaCyc_GHBT_2729_MONOMER.
- H(+) + NADH(2-) + isobutyraldehyde ⇌ isobutanol + NAD(+) in the intracellular. MNXR22890_i (EC 1.1.1.1), encoded by MetaCyc_GHBT_1153_MONOMER or MetaCyc_GHBT_1658_MONOMER or MetaCyc_GHBT_1679_MONOMER or MetaCyc_GHBT_2728_MONOMER or MetaCyc_GHBT_2729_MONOMER.
- H(+) + NADH(2-) + 2-methylbutanal ⇌ 2-methylbutan-1-ol + NAD(+) in the intracellular. MNXR22908_i (EC 1.1.1.1), encoded by MetaCyc_GHBT_1153_MONOMER or MetaCyc_GHBT_1658_MONOMER or MetaCyc_GHBT_1679_MONOMER or MetaCyc_GHBT_2728_MONOMER or MetaCyc_GHBT_2729_MONOMER.
- NAD(+) ⇌ cyclic ADP-ribose: C15H20N5O13P2 + nicotinamide in the intracellular. RXN-13872, no gene assigned.
- cyclic ADP-ribose: C15H20N5O13P2 + H2O ⇌ ADP-D-ribose + H(+) in the intracellular. RXN-13873, no gene assigned.
- H(+) + NADH(2-) + 3-oxo-fatty acyl-CoA(4-) ⇌ a (3S)-3-hydroxyacyl-CoA + NAD(+) in the intracellular. MNXR61444_i (EC 1.1.1.211, 1.1.1.35), no gene assigned.
- H2O + a trans-2-enoyl-CoA ⇌ a (3S)-3-hydroxyacyl-CoA in the intracellular. MNXR20333_i (EC 4.2.1.17, 4.2.1.74), encoded by MetaCyc_GHBT_2361_MONOMER.
- a (3R)-3-hydroxyacyl-CoA ⇌ a (3S)-3-hydroxyacyl-CoA in the intracellular. MNXR20609_i (EC 5.1.2.3), no gene assigned.
- H2O + fatty aldehyde + NAD(+) ⇌ 2 H(+) + NADH(2-) + a 2,3,4-saturated fatty acid in the intracellular. MNXR64144_i (EC 1.2.1.-), no gene assigned.
- diphosphate(3-) + AMP + a 2,3,4-saturated fatty acyl CoA ⇌ CoA + ATP + a 2,3,4-saturated fatty acid in the intracellular. MNXR61858_i (EC 6.2.1.3), encoded by MetaCyc_GHBT_56_MONOMER.
- NADH(2-) + H2O ⇌ (6R)-6beta-hydroxy-1,4,5,6-tetrahydronicotinamide adenine dinucleotide in the intracellular. MNXR22349_i, no gene assigned.
- NADH(2-) + H2O ⇌ (6S)-6beta-hydroxy-1,4,5,6-tetrahydronicotinamide adenine dinucleotide in the intracellular. MNXR22348_i, no gene assigned.
- H2O + fatty aldehyde + NAD(+) ⇌ 2 H(+) + NADH(2-) + a straight chain 2,3,4-saturated fatty acid in the intracellular. MNXR64148_i (EC 1.2.1.-), no gene assigned.
- diphosphate(3-) + AMP + a straight chain 2,3,4-saturated fatty acyl CoA ⇌ CoA + ATP + a straight chain 2,3,4-saturated fatty acid in the intracellular. MNXR64149_i (EC 6.2.1.-), encoded by MetaCyc_GHBT_56_MONOMER.
- NADH(2-) + CO(2) + D-ribulose 5-phosphate(2-) ⇌ 6-phosphonatooxy-D-gluconate + NAD(+) in the intracellular. MNXR22552_i (EC 1.1.1.-), no gene assigned.
- phytenal: C20H38O + NAD(+) + H2O ⇌ phytenate: C20H37O2 + NADH(2-) + 2 H(+) in the intracellular. RXN66-479, no gene assigned.
- H(+) + NADH(2-) + 17alpha-hydroxypregn-5-ene-3,20-dione ⇌ 17alpha-hydroxypregnenolone + NAD(+) in the intracellular. MNXR11285_i (EC 1.1.1.145), encoded by MetaCyc_GHBT_2678_MONOMER.
- H(+) + NADH(2-) + 3-oxo-24-ethyl-cholest-5-ene ⇌ sitosterol + NAD(+) in the intracellular. MNXR22367_i (EC 1.1.1.145), encoded by MetaCyc_GHBT_2678_MONOMER.
- H(+) + NADH(2-) + 3-[(3aS,4S,5R,7aS)-5-hydroxy-7a-methyl-1-oxo-octahydro-1H-inden-4-yl]-3-oxopropanoyl-CoA ⇌ NAD(+) + 3-[(3aS,4S,5R,7aS)-5-hydroxy-7a-methyl-1-oxo-octahydro-1H-inden-4-yl]-3-hydroxypropanoyl-CoA in the intracellular. MNXR22345_i (EC 1.1.1.35), no gene assigned.
- H2O + (2E)-3-[(3aS,4S,5R,7aS)-5-hydroxy-7a-methyl-1-oxo-octahydro-1H-inden-4-yl]prop-2-enoyl-CoA ⇌ 3-[(3aS,4S,5R,7aS)-5-hydroxy-7a-methyl-1-oxo-octahydro-1H-inden-4-yl]-3-hydroxypropanoyl-CoA in the intracellular. MNXR22344_i (EC 4.2.1.-), no gene assigned.
- H(+) + NADH(2-) + propanoyl-CoA ⇌ CoA + NAD(+) + propanal in the intracellular. MNXR62675_i (EC 1.2.1.-), no gene assigned.
- H(+) + NADH(2-) + cholest-5-en-3-one ⇌ cholesterol + NAD(+) in the intracellular. MNXR22309_i (EC 1.1.1.145), encoded by MetaCyc_GHBT_2678_MONOMER.
- 4 H(+) + NADH(2-) + 3-oxocholest-4-en-26-oate ⇌ 3-oxocholest-4-en-26-al + H2O + NAD(+) in the intracellular. MNXR62693_i (EC 1.2.1.-), no gene assigned.
- H(+) + NADH(2-) + dioxygen + 3-oxocholest-4-en-26-ol ⇌ 3-oxocholest-4-en-26-al + 2 H2O + NAD(+) in the intracellular. MNXR62694_i (EC 1.1.1.-), no gene assigned.
- H(+) + NADH(2-) + a 3-oxo-δ5-steroid ⇌ a 3β-hydroxy-δ5-steroid + NAD(+) in the intracellular. MNXR19173_i (EC 1.1.1.145), encoded by MetaCyc_GHBT_2678_MONOMER.
- H(+) + NADH(2-) + 3,22-dioxochol-4-en-24-oyl-CoA ⇌ NAD(+) + 22-hydroxy-3-oxochol-4-en-24-oyl-CoA in the intracellular. MNXR22324_i (EC 1.1.1.35), no gene assigned.
- 3-oxochol-4,22-dien-24-oyl-CoA + H2O ⇌ 22-hydroxy-3-oxochol-4-en-24-oyl-CoA in the intracellular. MNXR22323_i (EC 4.2.1.-), no gene assigned.
- H(+) + NADH(2-) + 3,24-dioxocholest-4-en-26-oyl-CoA ⇌ NAD(+) + 24-hydroxy-3-oxocholest-4-en-26-oyl-CoA in the intracellular. MNXR22320_i (EC 1.1.1.35), no gene assigned.
- H2O + 3-oxocholest-4,24-dien-26-oyl-CoA ⇌ 24-hydroxy-3-oxocholest-4-en-26-oyl-CoA in the intracellular. MNXR22319_i (EC 4.2.1.-), no gene assigned.
- H(+) + NADH(2-) + pregn-5-ene-3,20-dione ⇌ pregnenolone + NAD(+) in the intracellular. MNXR24684_i (EC 1.1.1.145), encoded by MetaCyc_GHBT_2678_MONOMER.
- 2 H2O + L-1-piperideine-6-carboxylate + NAD(+) ⇌ H(+) + NADH(2-) + L-2-aminoadipate in the intracellular. MNXR23091_i (EC 1.2.1.-), encoded by MetaCyc_GHBT_2539_MONOMER.
- H(+) + NADH(2-) + a [2-oxoglutarate dehydrogenase E2 protein] N6-lipoyl-L-lysine ⇌ a [2-oxoglutarate dehydrogenase E2 protein] N6-dihydrolipoyl-L-lysine + NAD(+) in the intracellular. MNXR22917_i (EC 1.8.1.4), encoded by MetaCyc_GHBT_3224_MONOMER or MetaCyc_GHBT_765_MONOMER or MetaCyc_GHBT_2033_MONOMER or MetaCyc_GHBT_2034_MONOMER or MetaCyc_GHBT_2035_MONOMER.
- H(+) + a [2-oxoglutarate dehydrogenase E2 protein] N6-dihydrolipoyl-L-lysine + succinyl-CoA ⇌ CoA + a [2-oxoglutarate dehydrogenase E2 protein] N6-S-succinyldihydrolipoyl-L-lysine in the intracellular. MNXR63852_i (EC 2.3.1.61), encoded by MetaCyc_GHBT_2033_MONOMER or MetaCyc_GHBT_2034_MONOMER.